A KEGG organism pathway
Organism: Burkholderia glumae LMG 2196 = ATCC 33617 (Prokaryotes > Bacteria > Betaproteobacteria > Burkholderia)
Genes are placed on KEGG's reference pathway by orthology. The organism may not use every step.
Only part of this genome's gene assignments is listed here.

[Reaction sequence 1]
(1) Pyruvate => (S)-2-Acetolactate. (S)-2-Acetolactate + CO2 <=> 2 Pyruvate (R00226, EC 2.2.1.6). Catalysed by acetolactate synthase I/II/III large subunit: KS03_1007, KS03_3569, KS03_4231, ilvB (KS03_52); acetolactate synthase I/III small subunit: ilvN (KS03_51).
(2) (S)-2-Acetolactate <=> 3-Hydroxy-3-methyl-2-oxobutanoic acid (R05071, EC 1.1.1.86). Catalysed by ketol-acid reductoisomerase: ilvC (KS03_50).
(3) 3-Hydroxy-3-methyl-2-oxobutanoic acid => (R)-2,3-Dihydroxy-3-methylbutanoate. (R)-2,3-Dihydroxy-3-methylbutanoate + NADP+ <=> 3-Hydroxy-3-methyl-2-oxobutanoic acid + NADPH + H+ (R04440, EC 1.1.1.86). Catalysed by ketol-acid reductoisomerase: ilvC.
* Alternative to steps 2-3: (S)-2-Acetolactate => (R)-2,3-Dihydroxy-3-methylbutanoate. (R)-2,3-Dihydroxy-3-methylbutanoate + NADP+ <=> (S)-2-Acetolactate + NADPH + H+ (R04439, EC 1.1.1.86). Catalysed by ketol-acid reductoisomerase: ilvC.
(4) (R)-2,3-Dihydroxy-3-methylbutanoate => 3-Methyl-2-oxobutanoic acid. (R)-2,3-Dihydroxy-3-methylbutanoate <=> 3-Methyl-2-oxobutanoic acid + H2O (R04441, EC 4.2.1.9). Catalysed by dihydroxy-acid dehydratase: ilvD (KS03_2329), ilvD (KS03_3953).
(5) 3-Methyl-2-oxobutanoic acid <=> L-Valine. L-Valine + 2-Oxoglutarate <=> 3-Methyl-2-oxobutanoic acid + L-Glutamate (R01214, EC 2.6.1.42). Catalysed by branched-chain amino acid aminotransferase: ilvE (KS03_2971), ilvE (KS03_3377), KS03_5340, ilvE (KS03_5593).
(6) New starting compound: 2-Oxobutanoate => (S)-2-Aceto-2-hydroxybutanoate. Pyruvate + 2-Oxobutanoate <=> (S)-2-Aceto-2-hydroxybutanoate + CO2 (R08648, EC 2.2.1.6). Catalysed by acetolactate synthase I/II/III large subunit: KS03_1007, KS03_3569, KS03_4231, ilvB; acetolactate synthase I/III small subunit: ilvN.
(7) (S)-2-Aceto-2-hydroxybutanoate <=> (R)-3-Hydroxy-3-methyl-2-oxopentanoate (R05069, EC 1.1.1.86). Catalysed by ketol-acid reductoisomerase: ilvC.
(8) (R)-3-Hydroxy-3-methyl-2-oxopentanoate => (R)-2,3-Dihydroxy-3-methylpentanoate. (R)-2,3-Dihydroxy-3-methylpentanoate + NADP+ <=> (R)-3-Hydroxy-3-methyl-2-oxopentanoate + NADPH + H+ (R05068, EC 1.1.1.86). Catalysed by ketol-acid reductoisomerase: ilvC.
(9) (R)-2,3-Dihydroxy-3-methylpentanoate => (S)-3-Methyl-2-oxopentanoic acid. (R)-2,3-Dihydroxy-3-methylpentanoate <=> (S)-3-Methyl-2-oxopentanoic acid + H2O (R05070, EC 4.2.1.9). Catalysed by dihydroxy-acid dehydratase: ilvD.
(10) (S)-3-Methyl-2-oxopentanoic acid <=> L-Isoleucine. L-Isoleucine + 2-Oxoglutarate <=> (S)-3-Methyl-2-oxopentanoic acid + L-Glutamate (R02199, EC 2.6.1.42). Catalysed by branched-chain amino acid aminotransferase: ilvE, KS03_5340.

[Reaction sequence 2]
(1) L-Aspartate => 4-Phospho-L-aspartate. ATP + L-Aspartate <=> ADP + 4-Phospho-L-aspartate (R00480, EC 2.7.2.4). Catalysed by aspartate kinase: KS03_3177.
(2) 4-Phospho-L-aspartate => L-Aspartate 4-semialdehyde. L-Aspartate 4-semialdehyde + Orthophosphate + NADP+ <=> 4-Phospho-L-aspartate + NADPH + H+ (R02291, EC 1.2.1.11). Catalysed by aspartate-semialdehyde dehydrogenase: asd (KS03_5078).
(3) L-Aspartate 4-semialdehyde => (2S,4S)-4-Hydroxy-2,3,4,5-tetrahydrodipicolinate. L-Aspartate 4-semialdehyde + Pyruvate <=> (2S,4S)-4-Hydroxy-2,3,4,5-tetrahydrodipicolinate + H2O (R10147, EC 4.3.3.7). Catalysed by 4-hydroxy-tetrahydrodipicolinate synthase: KS03_3013.
(4) (2S,4S)-4-Hydroxy-2,3,4,5-tetrahydrodipicolinate => 2,3,4,5-Tetrahydrodipicolinate. 2,3,4,5-Tetrahydrodipicolinate + NAD+ + H2O <=> (2S,4S)-4-Hydroxy-2,3,4,5-tetrahydrodipicolinate + NADH + H+ (R04198, EC 1.17.1.8). Catalysed by 4-hydroxy-tetrahydrodipicolinate reductase: dapB (KS03_1473). Alternatively: 2,3,4,5-Tetrahydrodipicolinate + NADP+ + H2O <=> (2S,4S)-4-Hydroxy-2,3,4,5-tetrahydrodipicolinate + NADPH + H+ (R04199, EC 1.17.1.8). Catalysed by 4-hydroxy-tetrahydrodipicolinate reductase: dapB.
(5) 2,3,4,5-Tetrahydrodipicolinate => N-Succinyl-2-L-amino-6-oxoheptanedioate. Succinyl-CoA + 2,3,4,5-Tetrahydrodipicolinate + H2O <=> CoA + N-Succinyl-2-L-amino-6-oxoheptanedioate (R04365, EC 2.3.1.117). Catalysed by 2,3,4,5-tetrahydropyridine-2,6-dicarboxylate N-succinyltransferase: dapD (KS03_2225).
(6) N-Succinyl-2-L-amino-6-oxoheptanedioate => N-Succinyl-LL-2,6-diaminoheptanedioate. N-Succinyl-LL-2,6-diaminoheptanedioate + 2-Oxoglutarate <=> N-Succinyl-2-L-amino-6-oxoheptanedioate + L-Glutamate (R04475, EC 2.6.1.17). Catalysed by acetylornithine/N-succinyldiaminopimelate aminotransferase: argD (KS03_310); N-succinyldiaminopimelate aminotransferase: dapC (KS03_2226).
(7) N-Succinyl-LL-2,6-diaminoheptanedioate => LL-2,6-Diaminoheptanedioate. N-Succinyl-LL-2,6-diaminoheptanedioate + H2O <=> Succinate + LL-2,6-Diaminoheptanedioate (R02734, EC 3.5.1.18). Catalysed by succinyl-diaminopimelate desuccinylase: dapE (KS03_2223).
(8) LL-2,6-Diaminoheptanedioate <=> meso-2,6-Diaminoheptanedioate (R02735, EC 5.1.1.7). Catalysed by diaminopimelate epimerase: dapF (KS03_831).
(9) meso-2,6-Diaminoheptanedioate => L-Lysine. meso-2,6-Diaminoheptanedioate <=> L-Lysine + CO2 (R00451, EC 4.1.1.20). Catalysed by diaminopimelate decarboxylase: lysA (KS03_1239).

[Reaction sequence 3]
(1) Phosphoenolpyruvate + D-Erythrose 4-phosphate => 2-Dehydro-3-deoxy-D-arabino-heptonate 7-phosphate. Phosphoenolpyruvate + D-Erythrose 4-phosphate + H2O <=> 2-Dehydro-3-deoxy-D-arabino-heptonate 7-phosphate + Orthophosphate (R01826, EC 2.5.1.54). Catalysed by 3-deoxy-7-phosphoheptulonate synthase: KS03_1552, KS03_3912, KS03_4776, KS03_4986.
(2) 2-Dehydro-3-deoxy-D-arabino-heptonate 7-phosphate => 3-Dehydroquinate. 2-Dehydro-3-deoxy-D-arabino-heptonate 7-phosphate <=> 3-Dehydroquinate + Orthophosphate (R03083, EC 4.2.3.4). Catalysed by 3-dehydroquinate synthase: aroB (KS03_1248).
(3) 3-Dehydroquinate => 3-Dehydroshikimate. 3-Dehydroquinate <=> 3-Dehydroshikimate + H2O (R03084, EC 4.2.1.10). Catalysed by 3-dehydroquinate dehydratase II: aroQ (KS03_1438), aroQ (KS03_5534).
(4) 3-Dehydroshikimate => Shikimate. Shikimate + NADP+ <=> 3-Dehydroshikimate + NADPH + H+ (R02413, EC 1.1.1.25). Catalysed by shikimate dehydrogenase: aroE (KS03_1444), aroE (KS03_4962).
(5) Shikimate => Shikimate 3-phosphate. ATP + Shikimate <=> ADP + Shikimate 3-phosphate (R02412, EC 2.7.1.71). Catalysed by shikimate kinase: KS03_1247, KS03_3923.
(6) Shikimate 3-phosphate => 5-O-(1-Carboxyvinyl)-3-phosphoshikimate. Phosphoenolpyruvate + Shikimate 3-phosphate <=> Orthophosphate + 5-O-(1-Carboxyvinyl)-3-phosphoshikimate (R03460, EC 2.5.1.19). Catalysed by 3-phosphoshikimate 1-carboxyvinyltransferase: aroA (KS03_1811), KS03_5023.
(7) 5-O-(1-Carboxyvinyl)-3-phosphoshikimate => Chorismate. 5-O-(1-Carboxyvinyl)-3-phosphoshikimate <=> Chorismate + Orthophosphate (R01714, EC 4.2.3.5). Catalysed by chorismate synthase: aroC (KS03_2995).

[Reaction sequence 4 (genes listed for only part of it)]
(1) 5-Phospho-alpha-D-ribose 1-diphosphate => 1-(5-Phospho-D-ribosyl)-ATP. 1-(5-Phospho-D-ribosyl)-ATP + Diphosphate <=> ATP + 5-Phospho-alpha-D-ribose 1-diphosphate (R01071, EC 2.4.2.17). Catalysed by ATP phosphoribosyltransferase: hisG (KS03_1274); ATP phosphoribosyltransferase regulatory subunit: hisZ (KS03_2428).
(2) 1-(5-Phospho-D-ribosyl)-ATP => Phosphoribosyl-AMP. 1-(5-Phospho-D-ribosyl)-ATP + H2O <=> Phosphoribosyl-AMP + Diphosphate (R04035, EC 3.6.1.31). Catalysed by phosphoribosyl-ATP pyrophosphohydrolase: hisE (KS03_1283).
(3) Phosphoribosyl-AMP => 5-(5-Phospho-D-ribosylaminoformimino)-1-(5-phosphoribosyl)-imidazole-4-carboxamide. Phosphoribosyl-AMP + H2O <=> 5-(5-Phospho-D-ribosylaminoformimino)-1-(5-phosphoribosyl)-imidazole-4-carboxamide (R04037, EC 3.5.4.19). Catalysed by phosphoribosyl-AMP cyclohydrolase: KS03_1282.
(4) 5-(5-Phospho-D-ribosylaminoformimino)-1-(5-phosphoribosyl)-imidazole-4-carboxamide <=> N-(5'-Phospho-D-1'-ribulosylformimino)-5-amino-1-(5''-phospho-D-ribosyl)-4-imidazolecarboxamide (R04640, EC 5.3.1.16). Catalysed by phosphoribosylformimino-5-aminoimidazole carboxamide ribotide isomerase: hisA (KS03_1280).
(5) N-(5'-Phospho-D-1'-ribulosylformimino)-5-amino-1-(5''-phospho-D-ribosyl)-4-imidazolecarboxamide => D-erythro-1-(Imidazol-4-yl)glycerol 3-phosphate. N-(5'-Phospho-D-1'-ribulosylformimino)-5-amino-1-(5''-phospho-D-ribosyl)-4-imidazolecarboxamide + L-Glutamine <=> D-erythro-1-(Imidazol-4-yl)glycerol 3-phosphate + 1-(5'-Phosphoribosyl)-5-amino-4-imidazolecarboxamide + L-Glutamate (R04558, EC 4.3.2.10). Catalysed by imidazole glycerol-phosphate synthase subunit HisF: hisF (KS03_1281); imidazole glycerol-phosphate synthase subunit HisH: hisH (KS03_1279).
(6) D-erythro-1-(Imidazol-4-yl)glycerol 3-phosphate => 3-(Imidazol-4-yl)-2-oxopropyl phosphate. D-erythro-1-(Imidazol-4-yl)glycerol 3-phosphate <=> 3-(Imidazol-4-yl)-2-oxopropyl phosphate + H2O (R03457, EC 4.2.1.19). Catalysed by imidazoleglycerol-phosphate dehydratase: KS03_1277.
(7) 3-(Imidazol-4-yl)-2-oxopropyl phosphate => L-Histidinol phosphate. L-Histidinol phosphate + 2-Oxoglutarate <=> 3-(Imidazol-4-yl)-2-oxopropyl phosphate + L-Glutamate (R03243, EC 2.6.1.9). Catalysed by histidinol-phosphate aminotransferase: hisC (KS03_1276), hisC (KS03_592).
(8) L-Histidinol phosphate => L-Histidinol. Reaction R03013.
(9) L-Histidinol => L-Histidinal. L-Histidinol + NAD+ <=> L-Histidinal + NADH + H+ (R03012, EC 1.1.1.23). Catalysed by histidinol dehydrogenase: hisD (KS03_1275).
(10) L-Histidinal => L-Histidine. L-Histidinal + H2O + NAD+ <=> L-Histidine + NADH + H+ (R01163, EC 1.1.1.23). Catalysed by histidinol dehydrogenase: hisD.

[Reaction sequence 5]
(1) Chorismate => Anthranilate. Chorismate + Ammonia <=> Anthranilate + Pyruvate + H2O (R00985, EC 4.1.3.27). Catalysed by anthranilate synthase component I: trpE (KS03_1365), KS03_4778; anthranilate synthase component II: KS03_1363, trpG (KS03_4779). Alternatively: Chorismate + L-Glutamine <=> Anthranilate + Pyruvate + L-Glutamate (R00986, EC 4.1.3.27). Catalysed by anthranilate synthase component I: trpE, KS03_4778; anthranilate synthase component II: KS03_1363, trpG.
(2) Anthranilate => N-(5-Phospho-D-ribosyl)anthranilate. N-(5-Phospho-D-ribosyl)anthranilate + Diphosphate <=> Anthranilate + 5-Phospho-alpha-D-ribose 1-diphosphate (R01073, EC 2.4.2.18). Catalysed by anthranilate phosphoribosyltransferase: trpD (KS03_1362).
(3) N-(5-Phospho-D-ribosyl)anthranilate <=> 1-(2-Carboxyphenylamino)-1-deoxy-D-ribulose 5-phosphate (R03509, EC 5.3.1.24). Catalysed by phosphoribosylanthranilate isomerase: KS03_5075.
(4) 1-(2-Carboxyphenylamino)-1-deoxy-D-ribulose 5-phosphate => Indoleglycerol phosphate. 1-(2-Carboxyphenylamino)-1-deoxy-D-ribulose 5-phosphate <=> Indoleglycerol phosphate + CO2 + H2O (R03508, EC 4.1.1.48). Catalysed by indole-3-glycerol phosphate synthase: KS03_1361.
(5) Indoleglycerol phosphate => L-Tryptophan. L-Serine + Indoleglycerol phosphate <=> L-Tryptophan + D-Glyceraldehyde 3-phosphate + H2O (R02722, EC 4.2.1.20). Catalysed by tryptophan synthase alpha chain: trpA (KS03_5072); tryptophan synthase beta chain: trpB (KS03_5074).

[Reaction sequence 6]
(1) L-Glutamate => N-Acetyl-L-glutamate. Acetyl-CoA + L-Glutamate <=> CoA + N-Acetyl-L-glutamate (R00259, EC 2.3.1.1). Catalysed by glutamate N-acetyltransferase / amino-acid N-acetyltransferase: argJ (KS03_1403); amino-acid N-acetyltransferase: argA (KS03_3276).
(2) N-Acetyl-L-glutamate => N-Acetyl-L-glutamate 5-phosphate. ATP + N-Acetyl-L-glutamate <=> ADP + N-Acetyl-L-glutamate 5-phosphate (R02649, EC 2.7.2.8). Catalysed by acetylglutamate kinase: argB (KS03_841).
(3) N-Acetyl-L-glutamate 5-phosphate => N-Acetyl-L-glutamate 5-semialdehyde. N-Acetyl-L-glutamate 5-semialdehyde + Orthophosphate + NADP+ <=> N-Acetyl-L-glutamate 5-phosphate + NADPH + H+ (R03443, EC 1.2.1.38). Catalysed by N-acetyl-gamma-glutamyl-phosphate reductase: argC (KS03_1160), argC (KS03_4489).
(4) N-Acetyl-L-glutamate 5-semialdehyde => N-Acetylornithine. N-Acetylornithine + 2-Oxoglutarate <=> N-Acetyl-L-glutamate 5-semialdehyde + L-Glutamate (R02283, EC 2.6.1.11). Catalysed by acetylornithine/N-succinyldiaminopimelate aminotransferase: argD.
(5) N-Acetylornithine => L-Ornithine. N-Acetylornithine + H2O <=> Acetate + L-Ornithine (R00669, EC 3.5.1.16). Catalysed by acetylornithine deacetylase: argE (KS03_2290). Alternatively: N-Acetylornithine + L-Glutamate <=> L-Ornithine + N-Acetyl-L-glutamate (R02282, EC 2.3.1.35). Catalysed by glutamate N-acetyltransferase / amino-acid N-acetyltransferase: argJ.

[Reaction sequence 7]
(1) Glycerone phosphate <=> D-Glyceraldehyde 3-phosphate. D-Glyceraldehyde 3-phosphate <=> Glycerone phosphate (R01015, EC 5.3.1.1). Catalysed by triosephosphate isomerase (TIM): tpiA (KS03_40).
(2) D-Glyceraldehyde 3-phosphate <=> 3-Phospho-D-glyceroyl phosphate. D-Glyceraldehyde 3-phosphate + Orthophosphate + NAD+ <=> 3-Phospho-D-glyceroyl phosphate + NADH + H+ (R01061, EC 1.2.1.12). Catalysed by glyceraldehyde 3-phosphate dehydrogenase (phosphorylating): gap (KS03_1466).
(3) 3-Phospho-D-glyceroyl phosphate <=> 3-Phospho-D-glycerate. ATP + 3-Phospho-D-glycerate <=> ADP + 3-Phospho-D-glyceroyl phosphate (R01512, EC 2.7.2.3). Catalysed by phosphoglycerate kinase: KS03_429.
(4) 3-Phospho-D-glycerate <=> 2-Phospho-D-glycerate. 2-Phospho-D-glycerate <=> 3-Phospho-D-glycerate (R01518, EC 5.4.2.11). Catalysed by 2,3-bisphosphoglycerate-dependent phosphoglycerate mutase: gpmA (KS03_637); 2,3-bisphosphoglycerate-dependent phosphoglycerate mutase: KS03_1504.
(5) 2-Phospho-D-glycerate <=> Phosphoenolpyruvate. 2-Phospho-D-glycerate <=> Phosphoenolpyruvate + H2O (R00658, EC 4.2.1.11). Catalysed by enolase 1/2/3: eno (KS03_3219).
(6) Phosphoenolpyruvate => Pyruvate. ATP + Pyruvate <=> ADP + Phosphoenolpyruvate (R00200, EC 2.7.1.40). Catalysed by pyruvate kinase: pyk (KS03_428).

[Reaction sequence 8]
(1) L-Aspartate => 4-Phospho-L-aspartate. Reaction R00480 (KS03_3177), as in step 1 of reaction sequence 2.
(2) 4-Phospho-L-aspartate => L-Aspartate 4-semialdehyde. Reaction R02291 (asd), as in step 2 of reaction sequence 2.
(3) L-Aspartate 4-semialdehyde => L-Homoserine. L-Homoserine + NAD+ <=> L-Aspartate 4-semialdehyde + NADH + H+ (R01773, EC 1.1.1.3). Catalysed by homoserine dehydrogenase: KS03_2383, KS03_3348. Alternatively: L-Homoserine + NADP+ <=> L-Aspartate 4-semialdehyde + NADPH + H+ (R01775, EC 1.1.1.3). Catalysed by homoserine dehydrogenase: KS03_2383, KS03_3348.
(4) L-Homoserine => O-Phospho-L-homoserine. ATP + L-Homoserine <=> ADP + O-Phospho-L-homoserine (R01771, EC 2.7.1.39). Catalysed by homoserine kinase type II: thrB (KS03_4322).
(5) O-Phospho-L-homoserine => L-Threonine. O-Phospho-L-homoserine + H2O <=> L-Threonine + Orthophosphate (R01466, EC 4.2.3.1). Catalysed by threonine synthase: thrC (KS03_2384).

[Reaction sequence 9]
(1) D-Fructose 6-phosphate + D-Glyceraldehyde 3-phosphate <=> D-Erythrose 4-phosphate + D-Xylulose 5-phosphate (R01067, EC 2.2.1.1). Catalysed by transketolase: tkt (KS03_1465), tkt (KS03_4845).
(2) D-Erythrose 4-phosphate + D-Fructose 6-phosphate <=> Sedoheptulose 7-phosphate + D-Glyceraldehyde 3-phosphate. Sedoheptulose 7-phosphate + D-Glyceraldehyde 3-phosphate <=> D-Erythrose 4-phosphate + D-Fructose 6-phosphate (R08575, EC 2.2.1.2). Catalysed by transaldolase: tal (KS03_121).
(3) Sedoheptulose 7-phosphate + D-Glyceraldehyde 3-phosphate <=> D-Ribose 5-phosphate + D-Xylulose 5-phosphate (R01641, EC 2.2.1.1). Catalysed by transketolase: tkt.
(4) D-Xylulose 5-phosphate <=> D-Ribulose 5-phosphate. D-Ribulose 5-phosphate <=> D-Xylulose 5-phosphate (R01529, EC 5.1.3.1). Catalysed by ribulose-phosphate 3-epimerase: rpe (KS03_1367).
(5) D-Ribulose 5-phosphate <=> D-Ribose 5-phosphate. D-Ribose 5-phosphate <=> D-Ribulose 5-phosphate (R01056, EC 5.3.1.6). Catalysed by ribose 5-phosphate isomerase A: rpiA (KS03_2812).

[Reaction sequence 10]
(1) 3-Phospho-D-glycerate <=> 3-Phosphonooxypyruvate. 3-Phospho-D-glycerate + NAD+ <=> 3-Phosphonooxypyruvate + NADH + H+ (R01513, EC 1.1.1.95). Catalysed by D-3-phosphoglycerate dehydrogenase / 2-oxoglutarate reductase: KS03_877.
(2) 3-Phosphonooxypyruvate <=> O-Phospho-L-serine. O-Phospho-L-serine + 2-Oxoglutarate <=> 3-Phosphonooxypyruvate + L-Glutamate (R04173, EC 2.6.1.52). Catalysed by phosphoserine aminotransferase: serC (KS03_1808).
(3) O-Phospho-L-serine => L-Serine. O-Phospho-L-serine + H2O <=> L-Serine + Orthophosphate (R00582, EC 3.1.3.3). Catalysed by phosphoserine phosphatase: serB (KS03_2492).

[Reaction sequence 11]
(1) Chorismate <=> Prephenate (R01715, EC 5.4.99.5). Catalysed by chorismate mutase: KS03_1770; chorismate mutase / prephenate dehydratase: pheA (KS03_1809), KS03_3925.
(2) Prephenate => Phenylpyruvate. Prephenate <=> Phenylpyruvate + H2O + CO2 (R01373, EC 4.2.1.51, 4.2.1.91). Catalysed by cyclohexadienyl dehydratase: KS03_991; chorismate mutase / prephenate dehydratase: pheA, KS03_3925.
(3) Phenylpyruvate => L-Phenylalanine. L-Phenylalanine + 2-Oxoglutarate <=> Phenylpyruvate + L-Glutamate (R00694, EC 2.6.1.57, 2.6.1.9). Catalysed by histidinol-phosphate aminotransferase: hisC; aromatic-amino-acid transaminase: KS03_3326, KS03_4673.

[Reaction sequence 12]
(1) Chorismate => Prephenate. Reaction R01715 (KS03_1770, pheA, KS03_3925), as in step 1 of reaction sequence 11.
(2) Prephenate => 3-(4-Hydroxyphenyl)pyruvate. Prephenate + NAD+ <=> 3-(4-Hydroxyphenyl)pyruvate + CO2 + NADH + H+ (R01728, EC 1.3.1.12). Catalysed by prephenate dehydrogenase: KS03_1810.
(3) 3-(4-Hydroxyphenyl)pyruvate => L-Tyrosine. L-Tyrosine + 2-Oxoglutarate <=> 3-(4-Hydroxyphenyl)pyruvate + L-Glutamate (R00734, EC 2.6.1.57, 2.6.1.9). Catalysed by histidinol-phosphate aminotransferase: hisC; aromatic-amino-acid transaminase: KS03_3326, KS03_4673.

[Reaction sequence 13]
(1) Oxaloacetate + Acetyl-CoA => Citrate. Citrate + CoA <=> Acetyl-CoA + H2O + Oxaloacetate (R00351, EC 2.3.3.1, 2.3.3.5). Catalysed by citrate synthase: gltA (KS03_5088); 2-methylcitrate synthase: KS03_3756.
(2) Citrate => Isocitrate. Citrate <=> cis-Aconitate + H2O (R01325, EC 4.2.1.3). Catalysed by aconitate hydratase: KS03_3991, acnA (KS03_5099); aconitate hydratase 2 / 2-methylisocitrate dehydratase: acnB (KS03_4466). Then: Isocitrate <=> cis-Aconitate + H2O (R01900, EC 4.2.1.3). Catalysed by aconitate hydratase: KS03_3991, acnA; aconitate hydratase 2 / 2-methylisocitrate dehydratase: acnB. Alternatively: Citrate <=> Isocitrate (R01324, EC 4.2.1.3). Catalysed by aconitate hydratase: KS03_3991, acnA; aconitate hydratase 2 / 2-methylisocitrate dehydratase: acnB.
(3) Isocitrate => 2-Oxoglutarate. Isocitrate + NADP+ <=> Oxalosuccinate + NADPH + H+ (R01899, EC 1.1.1.42). Catalysed by isocitrate dehydrogenase: KS03_343, icd (KS03_344). Then: Oxalosuccinate <=> 2-Oxoglutarate + CO2 (R00268, EC 1.1.1.42). Catalysed by isocitrate dehydrogenase: KS03_343, icd. Alternatively: Isocitrate + NADP+ <=> 2-Oxoglutarate + CO2 + NADPH + H+ (R00267, EC 1.1.1.42). Catalysed by isocitrate dehydrogenase: KS03_343, icd.

[Reaction sequence 14]
(1) L-Glutamate => L-Glutamyl 5-phosphate. ATP + L-Glutamate <=> ADP + L-Glutamyl 5-phosphate (R00239, EC 2.7.2.11). Catalysed by glutamate 5-kinase: proB (KS03_1418).
(2) L-Glutamyl 5-phosphate => L-Glutamate 5-semialdehyde. L-Glutamate 5-semialdehyde + Orthophosphate + NADP+ <=> L-Glutamyl 5-phosphate + NADPH + H+ (R03313, EC 1.2.1.41). Catalysed by glutamate-5-semialdehyde dehydrogenase: proA (KS03_1479).
(3) L-Glutamate 5-semialdehyde => (S)-1-Pyrroline-5-carboxylate. L-Glutamate 5-semialdehyde <=> (S)-1-Pyrroline-5-carboxylate + H2O (R03314). Non-enzymatic.
(4) (S)-1-Pyrroline-5-carboxylate => L-Proline. L-Proline + NADP+ <=> (S)-1-Pyrroline-5-carboxylate + NADPH + H+ (R01251, EC 1.5.1.2). Catalysed by pyrroline-5-carboxylate reductase: proC (KS03_1544).

[Reaction sequence 15]
(1) Carbamoyl phosphate + L-Ornithine => L-Citrulline. Carbamoyl phosphate + L-Ornithine <=> Orthophosphate + L-Citrulline (R01398, EC 2.1.3.3). Catalysed by ornithine carbamoyltransferase: argF (KS03_369).
(2) L-Citrulline + L-Aspartate => N-(L-Arginino)succinate. ATP + L-Citrulline + L-Aspartate <=> AMP + Diphosphate + N-(L-Arginino)succinate (R01954, EC 6.3.4.5). Catalysed by argininosuccinate synthase: argG (KS03_745).
(3) N-(L-Arginino)succinate => L-Arginine + Fumarate. N-(L-Arginino)succinate <=> Fumarate + L-Arginine (R01086, EC 4.3.2.1). Catalysed by argininosuccinate lyase: argH (KS03_246).

[Reaction sequence 16 (genes listed for only part of it)]
(1) L-Aspartate => 4-Phospho-L-aspartate. Reaction R00480 (KS03_3177), as in step 1 of reaction sequence 2.
(2) 4-Phospho-L-aspartate => L-Aspartate 4-semialdehyde. Reaction R02291 (asd), as in step 2 of reaction sequence 2.
(3) L-Aspartate 4-semialdehyde => L-Homoserine. Reaction R01773 (KS03_2383, KS03_3348), as in step 3 of reaction sequence 8. Alternatively: Reaction R01775 (KS03_2383, KS03_3348), as in step 3 of reaction sequence 8.
(4) L-Homoserine => O-Succinyl-L-homoserine. Succinyl-CoA + L-Homoserine <=> CoA + O-Succinyl-L-homoserine (R01777, EC 2.3.1.46). Catalysed by homoserine O-acetyltransferase/O-succinyltransferase: metX (KS03_844).
(5) O-Succinyl-L-homoserine => L-Cystathionine. Reaction R03260.
(6) From the product of step 3: L-Homoserine => O-Phospho-L-homoserine. Reaction R01771 (thrB), as in step 4 of reaction sequence 8.
(7) O-Phospho-L-homoserine => L-Cystathionine. Reaction R13363.
(8) L-Cystathionine => L-Homocysteine. L-Cystathionine + H2O <=> L-Homocysteine + Ammonia + Pyruvate (R01286, EC 4.4.1.13). Catalysed by cysteine-S-conjugate beta-lyase: metC (KS03_2491), metC (KS03_3954).
(9) L-Homocysteine => L-Methionine. 5-Methyltetrahydrofolate + L-Homocysteine <=> Tetrahydrofolate + L-Methionine (R00946, EC 2.1.1.13). Catalysed by 5-methyltetrahydrofolate--homocysteine methyltransferase: KS03_687, metH (KS03_688). Alternatively: 5-Methyltetrahydropteroyltri-L-glutamate + L-Homocysteine <=> Tetrahydropteroyltri-L-glutamate + L-Methionine (R04405, EC 2.1.1.14). Catalysed by 5-methyltetrahydropteroyltriglutamate--homocysteine methyltransferase: KS03_1776, metE (KS03_5423).

[Reaction sequence 17 (genes listed for only part of it)]
(1) Pyruvate => (R)-2-Methylmalate. Reaction R07399.
(2) (R)-2-Methylmalate => 2-Methylmaleate. (R)-2-Methylmalate <=> 2-Methylmaleate + H2O (R03896, EC 4.2.1.35). Catalysed by 3-isopropylmalate/(R)-2-methylmalate dehydratase large subunit: leuC (KS03_5082); 3-isopropylmalate/(R)-2-methylmalate dehydratase small subunit: leuD (KS03_5080).
(3) 2-Methylmaleate => D-erythro-3-Methylmalate. 2-Methylmaleate + H2O <=> D-erythro-3-Methylmalate (R03898, EC 4.2.1.35). Catalysed by 3-isopropylmalate/(R)-2-methylmalate dehydratase large subunit: leuC; 3-isopropylmalate/(R)-2-methylmalate dehydratase small subunit: leuD.
(4) D-erythro-3-Methylmalate => 2-Oxobutanoate. 2-Oxobutanoate + CO2 + NADH + H+ <=> D-erythro-3-Methylmalate + NAD+ (R00994, EC 1.1.1.85). Catalysed by 3-isopropylmalate dehydrogenase: leuB (KS03_5079).

[Further reactions]
* N-Acetyl-L-citrulline => L-Citrulline. N-Acetyl-L-citrulline + H2O <=> Acetate + L-Citrulline (R09107, EC 3.5.1.16). Catalysed by acetylornithine deacetylase: argE.
* L-Threonine => 2-Oxobutanoate. L-Threonine <=> 2-Oxobutanoate + Ammonia (R00996, EC 4.3.1.19). Catalysed by threonine dehydratase: psdht (KS03_2289), ilvA (KS03_4432), ilvA (KS03_541).
* L-Methionine => S-Adenosyl-L-methionine. Orthophosphate + Diphosphate + S-Adenosyl-L-methionine <=> ATP + L-Methionine + H2O (R00177, EC 2.5.1.6). Catalysed by S-adenosylmethionine synthetase: metK (KS03_829).
* S-Adenosyl-L-homocysteine => S-Ribosyl-L-homocysteine. S-Adenosyl-L-homocysteine + H2O <=> S-Ribosyl-L-homocysteine + Adenine (R00194, EC 3.2.2.9). Catalysed by adenosylhomocysteine nucleosidase: mtnN (KS03_3022).
* D-Fructose 1,6-bisphosphate <=> D-Glyceraldehyde 3-phosphate. D-Fructose 1,6-bisphosphate <=> Glycerone phosphate + D-Glyceraldehyde 3-phosphate (R01068, EC 4.1.2.13). Catalysed by fructose-bisphosphate aldolase, class II: fba (KS03_427).
* Prephenate => L-Arogenate. Oxaloacetate + L-Arogenate <=> L-Aspartate + Prephenate (R01731, EC 2.6.1.57). Catalysed by aromatic-amino-acid transaminase: KS03_3326, KS03_4673.
* L-Arogenate => L-Phenylalanine. L-Arogenate <=> L-Phenylalanine + H2O + CO2 (R00691, EC 4.2.1.51, 4.2.1.91). Catalysed by cyclohexadienyl dehydratase: KS03_991; chorismate mutase / prephenate dehydratase: pheA, KS03_3925.
* L-Serine => O-Acetyl-L-serine. L-Serine + Acetyl-CoA <=> O-Acetyl-L-serine + CoA (R00586, EC 2.3.1.30). Catalysed by serine O-acetyltransferase: cysE (KS03_3186), KS03_3581.
* D-Ribose 5-phosphate => 5-Phospho-alpha-D-ribose 1-diphosphate. ATP + D-Ribose 5-phosphate <=> AMP + 5-Phospho-alpha-D-ribose 1-diphosphate (R01049, EC 2.7.6.1). Catalysed by ribose-phosphate pyrophosphokinase: prs (KS03_589).
* 3-Methyl-2-oxobutanoic acid => alpha-Isopropylmalate. alpha-Isopropylmalate + CoA <=> Acetyl-CoA + 3-Methyl-2-oxobutanoic acid + H2O (R01213, EC 2.3.3.13). Catalysed by 2-isopropylmalate synthase: leuA (KS03_47), leuA (KS03_4902), leuA (KS03_599).
* alpha-Isopropylmalate => (2R,3S)-3-Isopropylmalate. (2R,3S)-3-Isopropylmalate <=> alpha-Isopropylmalate (R10170, EC 4.2.1.33). Catalysed by 3-isopropylmalate/(R)-2-methylmalate dehydratase large subunit: leuC; 3-isopropylmalate/(R)-2-methylmalate dehydratase small subunit: leuD.
* (2R,3S)-3-Isopropylmalate => 4-Methyl-2-oxopentanoate. (2R,3S)-3-Isopropylmalate + NAD+ <=> 4-Methyl-2-oxopentanoate + CO2 + NADH + H+ (R10052, EC 1.1.1.85). Catalysed by 3-isopropylmalate dehydrogenase: leuB.
* L-Aspartate => L-Alanine. L-Aspartate <=> L-Alanine + CO2 (R00397, EC 4.1.1.12). Catalysed by aspartate 4-decarboxylase: aspD (KS03_1969).
* L-Aspartate => L-Asparagine. ATP + L-Aspartate + L-Glutamine + H2O <=> AMP + Diphosphate + L-Asparagine + L-Glutamate (R00578, EC 6.3.5.4). Catalysed by asparagine synthase (glutamine-hydrolysing): KS03_5244.
* L-Glutamate => L-Glutamine. ATP + L-Glutamate + Ammonia <=> ADP + Orthophosphate + L-Glutamine (R00253, EC 6.3.1.2). Catalysed by glutamine synthetase: glnA (KS03_3269), KS03_3281.
* L-Glutamine => L-Glutamate. 2 L-Glutamate + NADP+ <=> L-Glutamine + 2-Oxoglutarate + NADPH + H+ (R00114, EC 1.4.1.13). Catalysed by glutamate synthase (NADPH) large chain: KS03_1257; glutamate synthase (NADPH) small chain: gltD (KS03_1258).
* L-Threonine <=> Glycine. L-Threonine <=> Glycine + Acetaldehyde (R00751, EC 4.1.2.48). Catalysed by threonine aldolase: KS03_3782, psald (KS03_5084).
* Glycine <=> L-Serine. 5,10-Methylenetetrahydrofolate + Glycine + H2O <=> Tetrahydrofolate + L-Serine (R00945, EC 2.1.2.1). Catalysed by glycine hydroxymethyltransferase: KS03_1607, KS03_5596.
* L-Serine => Pyruvate. L-Serine <=> Pyruvate + Ammonia (R00220, EC 4.3.1.17, 4.3.1.19). Catalysed by L-serine dehydratase: KS03_1008, KS03_5418; threonine dehydratase: psdht, ilvA.
* 2-Oxoglutarate <=> L-Glutamate. L-Alanine + 2-Oxoglutarate <=> Pyruvate + L-Glutamate (R00258, EC 2.6.1.2). Catalysed by alanine-synthesizing transaminase: KS03_2382.
* (S)-1-Pyrroline-5-carboxylate => L-Proline. L-Proline + NAD+ <=> (S)-1-Pyrroline-5-carboxylate + NADH + H+ (R01248, EC 1.5.1.2). Catalysed by pyrroline-5-carboxylate reductase: proC.
* L-Phenylalanine => L-Tyrosine. Tetrahydrobiopterin + L-Phenylalanine + Oxygen <=> Dihydrobiopterin + L-Tyrosine + H2O (R01795, EC 1.14.16.1). Catalysed by phenylalanine-4-hydroxylase: phhA (KS03_966).
* O-Acetyl-L-serine => S-Sulfo-L-cysteine. O-Acetyl-L-serine + Thiosulfate <=> S-Sulfo-L-cysteine + Acetate (R03132, EC 2.5.1.144). Catalysed by S-sulfo-L-cysteine synthase (O-acetyl-L-serine-dependent): cysM (KS03_1821).
* L-Histidinol => L-Histidine. L-Histidinol + 2 NAD+ + H2O <=> L-Histidine + 2 NADH + 2 H+ (R01158, EC 1.1.1.23). Catalysed by histidinol dehydrogenase: hisD.
* L-Leucine <=> 4-Methyl-2-oxopentanoate. L-Leucine + 2-Oxoglutarate <=> 4-Methyl-2-oxopentanoate + L-Glutamate (R01090, EC 2.6.1.42). Catalysed by branched-chain amino acid aminotransferase: ilvE, KS03_5340.

The pathway described above: Biosynthesis of amino acids - Burkholderia glumae LMG 2196 = ATCC 33617
KEGG pathway bgu01230
Class: Pathway map

This map presents a modular architecture of the biosynthesis pathways of twenty amino acids, which may be viewed as consisting of the core part and its extensions. The core part is the KEGG module for conversion of three-carbon compounds from glyceraldehyde-3P to pyruvate, together with the pathways around serine and glycine. This KEGG module is the most conserved one in the KEGG MODULE database and is found in almost all the completely sequenced genomes. The extensions are the pathways containing the reaction modules RM001, RM033, RM032, and RM002 for biosynthesis of branched-chain amino acids (left) and basic amino acids (bottom), and the pathways for biosynthesis of histidine and aromatic amino acids (top right). It is interesting to note that the so-called essential amino acids that cannot be synthesized in human and other organisms generally appear in these extensions. Furthermore, the bottom extension of basic amino acids appears to be most divergent containing multiple pathways for lysine biosynthesis and multiple gene sets for arginine biosynthesis.

[Modules complete in this genome]
* Valine/isoleucine biosynthesis, pyruvate => valine / 2-oxobutanoate => isoleucine (M00019)
* Serine biosynthesis, glycerate-3P => serine (M00020)
* Shikimate pathway, phosphoenolpyruvate + erythrose-4P => chorismate (M00022)
* Tryptophan biosynthesis, chorismate => tryptophan (M00023)
* Phenylalanine biosynthesis, chorismate => phenylpyruvate => phenylalanine (M00024)
* Tyrosine biosynthesis, chorismate => HPP => tyrosine (M00025)
* Histidine biosynthesis, PRPP => histidine (M00026)
* Ornithine biosynthesis, glutamate => ornithine (M00028)
* Citrate cycle, first carbon oxidation, oxaloacetate => 2-oxoglutarate (M00010)
* Glycolysis, core module involving three-carbon compounds (M00002)
* PRPP biosynthesis, ribose-5P => PRPP (M00005)
* Pentose phosphate pathway, non-oxidative phase, fructose-6P => ribose-5P (M00007)
* Proline biosynthesis, glutamate => proline (M00015)
* Lysine biosynthesis, succinyl-DAP pathway, aspartate => lysine (M00016)
* Threonine biosynthesis, aspartate => homoserine => threonine (M00018)
* Isoleucine biosynthesis, threonine => 2-oxobutanoate => isoleucine (M00570)
* Leucine biosynthesis, 2-oxoisovalerate => 2-oxoisocaproate (M00432)
* Arginine biosynthesis, ornithine => arginine (M00844)
